EMBL GEMs Collinsella tanakaei YIT 12063: Methionine Metabolism
Organism: Collinsella tanakaei YIT 12063
11 reactions and 10 genes.
The model file names no subsystems; reactions are grouped by the subsystem or pathway that their identifiers have in BiGG, VMH, KEGG or MetaCyc, so a group may be only a fragment of its pathway.

reaction | equation | compartment | EC | gene rule | PMID
S-adenosylhomocysteine nucleosidase | S-Adenosyl-L-homocysteine + H2O -> Adenine + S-Ribosyl-L-homocysteine | cytosol | 3.2.2.9 | HMPREF9452_RS03345 [WP_009140697_1] | -
S-ribosylhomocysteine cleavage enzyme | S-Ribosyl-L-homocysteine -> 4,5-dihydroxy-2,3-pentanedione + L-Homocysteine | cytosol | 4.4.1.21 | HMPREF9452_RS06185 [WP_040362574_1] | -
4,5-dihydroxy-2,3-pentanedione cyclization (spontaneous) | 4,5-dihydroxy-2,3-pentanedione -> H2O + 4-hydroxy-5-methyl-3(2H)-furanone | cytosol | - | none (spontaneous) | -
Methionine synthase | 5-Methyltetrahydrofolate + L-Homocysteine -> H+ + L-Methionine + 5,6,7,8-Tetrahydrofolate | cytosol | 2.1.1.13 | HMPREF9452_RS06300 [WP_009141294_1] or HMPREF9452_RS08640 [WP_009141758_1] | -
Methionine adenosyltransferase | ATP + H2O + L-Methionine -> S-Adenosyl-L-methionine + Phosphate + Diphosphate | cytosol | 2.5.1.6 | metK [WP_009140355_1] | -
Homoserine O trans acetylase | Acetyl-CoA + L-Homoserine <-> Coenzyme A + O Acetyl L homoserine | cytosol | 2.3.1.31 | HMPREF9452_RS04155 [WP_009140861_1] or metA [WP_009140980_1] | -
O acetylhomoserine  thiol  lyase | Hydrogen sulfide + O Acetyl L homoserine -> Acetate + H+ + L-Homocysteine | cytosol | 2.5.1.49 | HMPREF9452_RS02885 [WP_009140605_1] or HMPREF9452_RS04155 [WP_009140861_1] | -
Homoserine O-succinyltransferase | L-Homoserine + Succinyl-CoA -> Coenzyme A + O-Succinyl-L-homoserine | cytosol | 2.3.1.46 | metA [WP_009140980_1] | -
O-succinylhomoserine lyase (L-cysteine) | L-Cysteine + O-Succinyl-L-homoserine -> L-Cystathionine + H+ + Succinate | cytosol | 2.5.1.48 | HMPREF9452_RS04155 [WP_009140861_1] | -
Cystathionine b-lyase | L-Cystathionine + H2O -> L-Homocysteine + Ammonium + Pyruvate | cytosol | 4.4.1.8 | HMPREF9452_RS04155 [WP_009140861_1] or HMPREF9452_RS08505 [WP_009141732_1] or HMPREF9452_RS08870 [WP_009141805_1] | -
O-succinylhomoserine lyase (H2S) | Hydrogen sulfide + O-Succinyl-L-homoserine -> H+ + L-Homocysteine + Succinate | cytosol | 2.5.1.48 | HMPREF9452_RS04155 [WP_009140861_1] | -

Genes: HMPREF9452_RS03345, HMPREF9452_RS02885, HMPREF9452_RS04155, HMPREF9452_RS08505, HMPREF9452_RS08870, metA, metK, HMPREF9452_RS06300, HMPREF9452_RS08640, HMPREF9452_RS06185